One subsystem of Model Exported from COBRA Toolbox (emilpaulitz/PCM), a genome-scale metabolic model of an organism or community that the file does not name: 7 reactions and 8 genes.

reaction | equation | compartment | EC | gene rule | PMID
L-Valine:2-oxoglutarate aminotransferase | alpha-Ketoglutarate, 2-Oxoglutarate + L-Valine ⇌ Glutamate + 3-Methyl-2-oxobutanoate | chloroplast | 2.6.1.42 | LOC104418416 | -
2,3-Dihydroxy-3-methylbutanoate hydro-lyase | (R)-2,3-dihydroxy-3-methylbutanoate ⇌ H2O, water + 3-Methyl-2-oxobutanoate | chloroplast | 4.2.1.9 | lcl_NC_052619.1_prot_XP_039155869.1_2545 | -
(R)-2,3-Dihydroxy-3-methylbutanoate hydro-lyase | (R)-2,3-dihydroxy-3-methylbutanoate ⇌ H2O, water + 3-Methyl-2-oxobutanoate | chloroplast | 4.2.1.9 | lcl_NC_052619.1_prot_XP_039155869.1_2545 | -
pyruvate:pyruvate acetaldehydetransferase (decarboxylating); | 2 Pyruvate + H+, proton → CO2, carbon dioxide + 2-Acetolactate | chloroplast | 2.2.1.6 | LOC104426156 or LOC104434221 or lcl_NC_052613.1_prot_XP_039161809.1_47 or lcl_NC_052622.1_prot_XP_010037411.2_2597 | -
2,3-Dihydroxy-3-methylbutanoate:NADP+ oxidoreductase (isomerizing) | NADPH + H+, proton + 2-Acetolactate ⇌ NADP+ + (R)-2,3-dihydroxy-3-methylbutanoate | chloroplast | 1.1.1.86 | LOC104424989 or lcl_NC_052622.1_prot_XP_010035847.2_1106 | -
(R)-2,3-dihydroxy-3-methylbutanoate:NADP+ oxidoreductase (isomerizing) | NADP+ + (R)-2,3-dihydroxy-3-methylbutanoate ⇌ NADPH + H+, proton + 2-Acetolactate | chloroplast | 1.1.1.86 | LOC104424989 or lcl_NC_052622.1_prot_XP_010035847.2_1106 | -
pyruvate:pyruvate acetaldehydetransferase (decarboxylating); | 2 Pyruvate + H+, proton → CO2, carbon dioxide + 2-Acetolactate | chloroplast | 2.2.1.6 | LOC104426156 or LOC104434221 or lcl_NC_052613.1_prot_XP_039161809.1_47 or lcl_NC_052622.1_prot_XP_010037411.2_2597 | -

Genes: LOC104426156, LOC104434221, lcl_NC_052613.1_prot_XP_039161809.1_47, lcl_NC_052622.1_prot_XP_010037411.2_2597, lcl_NC_052619.1_prot_XP_039155869.1_2545, LOC104418416, LOC104424989, lcl_NC_052622.1_prot_XP_010035847.2_1106

Subsystem: MetaCyc:L-valine biosynthesis